Cardiolipin Biosynthesis CL(22:5(7Z,10Z,13Z,16Z,19Z)/18:4(6Z,9Z,12Z,15Z)/18:2(9Z,12Z)/20:3(11Z,14Z,17Z)) (SMP0244904)

Organism: Homo sapiens
Category: Metabolite Pathway / Metabolic

Description:
Cardiolipin (CL) is an important component of the inner mitochondrial membrane where it constitutes about 20% of the total lipid composition. It is essential for the optimal function of numerous enzymes that are involved in mitochondrial energy metabolism (Wikipedia). Cardiolipin biosynthesis occurs mainly in the mitochondria, but there also exists an alternative synthesis route for CDP-diacylglycerol that takes place in the endoplasmic reticulum. This second route may supplement this pathway. All membrane-localized enzymes are coloured dark green in the image. First, dihydroxyacetone phosphate (or glycerone phosphate) from glycolysis is used by the cytosolic enzyme glycerol-3-phosphate dehydrogenase [NAD(+)] to synthesize sn-glycerol 3-phosphate. Second, the mitochondrial outer membrane enzyme glycerol-3-phosphate acyltransferase esterifies an acyl-group to the sn-1 position of sn-glycerol 3-phosphate to form 1-acyl-sn-glycerol 3-phosphate (lysophosphatidic acid or LPA). Third, the enzyme 1-acyl-sn-glycerol-3-phosphate acyltransferase converts LPA into phosphatidic acid (PA or 1,2-diacyl-sn-glycerol 3-phosphate) by esterifying an acyl-group to the sn-2 position of the glycerol backbone. PA is then transferred to the inner mitochondrial membrane to continue cardiolipin synthesis. Fourth, magnesium-dependent phosphatidate cytidylyltransferase catalyzes the conversion of PA into CDP-diacylglycerol. Fifth, CDP-diacylglycerol--glycerol-3-phosphate 3-phosphatidyltransferase synthesizes phosphatidylglycerophosphate (PGP). Sixth, phosphatidylglycerophosphatase and protein-tyrosine phosphatase dephosphorylates PGP to form phosphatidylglycerol (PG). Last, cardiolipin synthase catalyzes the synthesis of cardiolipin by transferring a phosphatidyl group from a second CDP-diacylglycerol to PG. It requires a divalent metal cation cofactor.

Proteins:
Glycerol-3-phosphate dehydrogenase [NAD(+)], cytoplasmic (GPD1, P21695); 1-Acyl-sn-glycerol-3-phosphate acyltransferase epsilon (AGPAT5, Q9NUQ2); Phosphatidate cytidylyltransferase 2 (CDS2, O95674); CDP-diacylglycerol--glycerol-3-phosphate 3-phosphatidyltransferase, mitochondrial (PGS1, Q32NB8); Phosphatidylglycerophosphatase and protein-tyrosine phosphatase 1 (PTPMT1, Q8WUK0); Cardiolipin synthase (CRLS1, Q9UJA2); Glycerol-3-phosphate acyltransferase

Genes in the diagram:
GPAM

Metabolites:
Clupanodonoyl-CoA; Coenzyme A; Cytidine monophosphate; Cytidine triphosphate; Dihydroxyacetone phosphate; Glycerol 3-phosphate; Hydrogen Ion; LysoPA(22:5(7Z,10Z,13Z,16Z,19Z)/0:0); NAD; NADH; PA(22:5(7Z,10Z,13Z,16Z,19Z)/18:4(6Z,9Z,12Z,15Z)); PG(16:0/16:0); Phosphate; Pyrophosphate; Stearidonoyl-CoA; Water

Reactions among these elements:
1. Dihydroxyacetone phosphate + NADH => Glycerol 3-phosphate + NAD; enzyme: Glycerol-3-phosphate dehydrogenase [NAD(+)], cytoplasmic (GPD1)
2. Clupanodonoyl-CoA + Glycerol 3-phosphate => Coenzyme A + LysoPA(22:5(7Z,10Z,13Z,16Z,19Z)/0:0); enzyme: Glycerol-3-phosphate acyltransferase (GPAM)

References:
PMID 16678169, PMID 21173190, PMID 22409430, PMID 18238778, PMID 16460752, PMID 24549054, PMID 7772607, PMID 14702039, PMID 17974005